Path2Models BMID000000141084: genome-scale metabolic model of Stackebrandtia nassauensis (strain DSM 44728 / NRRL B-16338 / NBRC 102104 / LLR-40K-21)
Generated automatically from KEGG and MetaCyc with the SuBliMinaL Toolbox for the Path2Models project (PMID 24180668). The file also holds 2137 placeholder transport steps without genes, one for each metabolite, which are not listed.

The model has 2098 reactions, 4211 metabolites and 1871 genes. Metabolites by compartment: intracellular 2089, extracellular 2089, biomass 33.
The model assigns no subsystems; reactions are grouped by the KEGG pathway of their KEGG reaction, so a group may be only a fragment of its pathway. Arrows are two-way because the pipeline did not curate directions.

Subsystems (reactions, genes):
- Reactions with no subsystem: 786, 751
- Purine metabolism: 91, 145
- Pyrimidine metabolism: 71, 76
- Arginine and proline metabolism: 55, 81
- Glycine, serine and threonine metabolism: 43, 81
- Glycolysis / Gluconeogenesis: 41, 75
- Pyruvate metabolism: 41, 74
- Cysteine and methionine metabolism: 40, 45
- Glyoxylate and dicarboxylate metabolism: 37, 65
- Fatty acid biosynthesis: 37, 16
- Porphyrin and chlorophyll metabolism: 34, 41
- Fatty acid degradation: 33, 30
- Amino sugar and nucleotide sugar metabolism: 32, 57
- Alanine, aspartate and glutamate metabolism: 32, 53
- Carbon fixation pathways in prokaryotes: 31, 80
- Phenylalanine, tyrosine and tryptophan biosynthesis: 30, 44
- Valine, leucine and isoleucine degradation: 28, 35
- Methane metabolism: 27, 60
- Aminoacyl-tRNA biosynthesis: 27, 60
- Fatty acid elongation: 26, 20
- Citrate cycle (TCA cycle): 25, 40
- Galactose metabolism: 25, 25
- Butanoate metabolism: 25, 48
- Pentose phosphate pathway: 24, 56
- Valine, leucine and isoleucine biosynthesis: 24, 24
- Nicotinate and nicotinamide metabolism: 24, 38
- Starch and sucrose metabolism: 23, 26
- Ubiquinone and other terpenoid-quinone biosynthesis: 23, 24
- Phenylalanine metabolism: 23, 39
- Carbon fixation in photosynthetic organisms: 22, 40
- Tyrosine metabolism: 22, 17
- One carbon pool by folate: 22, 26
- Fructose and mannose metabolism: 21, 32
- Propanoate metabolism: 21, 27
- Tryptophan metabolism: 21, 34
- Terpenoid backbone biosynthesis: 21, 34
- Histidine metabolism: 21, 36
- Pantothenate and CoA biosynthesis: 20, 35
- Folate biosynthesis: 19, 29
- Nitrogen metabolism: 18, 36
- Glutathione metabolism: 17, 29
- Glycerophospholipid metabolism: 17, 22
- Vitamin B6 metabolism: 17, 16
- Peptidoglycan biosynthesis: 16, 28
- Streptomycin biosynthesis: 16, 13
- Inositol phosphate metabolism: 15, 20
- Lysine biosynthesis: 15, 31
- Aminobenzoate degradation: 14, 20
- Biotin metabolism: 14, 16
- Lysine degradation: 13, 27
- Benzoate degradation: 13, 38
- Sulfur metabolism: 13, 18
- Riboflavin metabolism: 12, 16
- Pentose and glucuronate interconversions: 11, 18
- Biosynthesis of unsaturated fatty acids: 11, 16
- Glycerolipid metabolism: 11, 17
- Cyanoamino acid metabolism: 11, 18
- beta-Alanine metabolism: 11, 16
- Chlorocyclohexane and chlorobenzene degradation: 11, 8
- Selenocompound metabolism: 11, 15
- Thiamine metabolism: 11, 16
- Ascorbate and aldarate metabolism: 10, 10
- Phosphonate and phosphinate metabolism: 10, 6
- alpha-Linolenic acid metabolism: 9, 16
- Chloroalkane and chloroalkene degradation: 8, 5
- Polycyclic aromatic hydrocarbon degradation: 8, 7
- Steroid degradation: 8, 1
- D-Glutamine and D-glutamate metabolism: 7, 24
- Styrene degradation: 7, 11
- Phenylpropanoid biosynthesis: 7, 8
- Taurine and hypotaurine metabolism: 6, 12
- Geraniol degradation: 6, 7
- C5-Branched dibasic acid metabolism: 6, 9
- Bisphenol degradation: 6, 2
- D-Arginine and D-ornithine metabolism: 6, 1
- Dioxin degradation: 6, 6
- Toluene degradation: 6, 11
- Naphthalene degradation: 6, 2
- Limonene and pinene degradation: 6, 5
- Sphingolipid metabolism: 5, 5
- Penicillin and cephalosporin biosynthesis: 4, 4
- Caprolactam degradation: 4, 11
- Arachidonic acid metabolism: 4, 4
- Lipoic acid metabolism: 4, 2
- Sesquiterpenoid and triterpenoid biosynthesis: 4, 1
- Glycosaminoglycan degradation: 4, 3
- Xylene degradation: 4, 6
- Biosynthesis of type II polyketide products: 4, 4
- Synthesis and degradation of ketone bodies: 3, 7
- Biosynthesis of siderophore group nonribosomal peptides: 3, 6
- Glucosinolate biosynthesis: 3, 3
- Isoquinoline alkaloid biosynthesis: 3, 4
- Butirosin and neomycin biosynthesis: 3, 9
- Atrazine degradation: 3, 2
- Primary bile acid biosynthesis: 3, 2
- Retinol metabolism: 3, 3
- Novobiocin biosynthesis: 2, 5
- Tropane, piperidine and pyridine alkaloid biosynthesis: 2, 3
- Stilbenoid, diarylheptanoid and gingerol biosynthesis: 2, 2
- Fluorobenzoate degradation: 2, 2
- D-Alanine metabolism: 2, 7
- Ethylbenzene degradation: 2, 2
- Glycosphingolipid biosynthesis - ganglio series: 2, 2
- Biosynthesis of 12-, 14- and 16-membered macrolides: 2, 0
- Flavonoid biosynthesis: 1, 1
- Benzoxazinoid biosynthesis: 1, 4
- Polyketide sugar unit biosynthesis: 1, 1
- Tetracycline biosynthesis: 1, 3
- Aflatoxin biosynthesis: 1, 3
- Zeatin biosynthesis: 1, 1
- Lipopolysaccharide biosynthesis: 1, 1
- Biosynthesis of ansamycins: 1, 3
- Nitrotoluene degradation: 1, 1
- Caffeine metabolism: 1, 1
- Linoleic acid metabolism: 1, 1
- Insect hormone biosynthesis: 1, 0

Biomass reaction BIOMASS_REACTION: glycine + L-tyrosine zwitterion + L-aspartate(1-) + L-lysinium(1+) + L-threonine zwitterion + L-isoleucine zwitterion + L-leucine zwitterion + L-valine zwitterion + L-argininium(1+) + L-asparagine zwitterion + glutamate(1-) + L-glutamine zwitterion + L-proline + L-histidine zwitterion + L-alanine zwitterion + L-serine + L-cysteine zwitterion + L-methionine zwitterion + L-phenylalanine + L-tryptophan zwitterion + AMP + GMP(3-) + CMP + UMP(2-) + dAMP + dGMP(2-) + dCMP(2-) + dTMP + glycogen + ATP => ADP + phosphate + biomass